Result_E_coli_K12_iJO1366 (ankueken/SCC): genome-scale metabolic model of Escherichia coli str. K-12 substr. MG1655
File Result_E_coli_K12_iJO1366.mat in the GitHub repository ankueken/SCC.
Models/E_coli_K12_iJO1366.xml

The model has 2572 reactions, 1803 metabolites and 1349 genes. Metabolites by compartment: cytosol 1037, periplasm 442, extracellular space 324.

Subsystems (reactions, genes):
- Exchange and demand reactions: 330, 0
- Transport, Inner Membrane: 328, 248
- Transport, Outer Membrane Porin: 270, 7
- Glycerophospholipid Metabolism: 246, 24
- Cofactor and Prosthetic Group Biosynthesis: 219, 179
- Alternate Carbon Metabolism: 193, 177
- Nucleotide Salvage Pathway: 140, 78
- Cell Envelope Biosynthesis: 134, 53
- Inorganic Ion Transport and Metabolism: 112, 82
- Lipopolysaccharide Biosynthesis / Recycling: 71, 56
- Oxidative Phosphorylation: 52, 99
- Transport, Outer Membrane: 46, 24
- Membrane Lipid Metabolism: 41, 15
- Arginine and Proline Metabolism: 40, 41
- Murein Recycling: 38, 29
- Purine and Pyrimidine Biosynthesis: 25, 22
- Unassigned: 24, 29
- Tyrosine, Tryptophan, and Phenylalanine Metabolism: 23, 24
- tRNA Charging: 22, 24
- Glycolysis/Gluconeogenesis: 22, 33
- Threonine and Lysine Metabolism: 19, 20
- Valine, Leucine, and Isoleucine Metabolism: 16, 15
- Methionine Metabolism: 15, 15
- Murein Biosynthesis: 15, 10
- Citric Acid Cycle: 14, 22
- Glycine and Serine Metabolism: 14, 15
- Nitrogen Metabolism: 13, 16
- Cysteine Metabolism: 13, 25
- Pentose Phosphate Pathway: 12, 15
- Histidine Metabolism: 10, 9
- Methylglyoxal Metabolism: 9, 8
- Pyruvate Metabolism: 9, 22
- Alanine and Aspartate Metabolism: 9, 12
- Folate Metabolism: 9, 10
- Anaplerotic Reactions: 8, 10
- Glutamate Metabolism: 6, 11
- Glyoxylate Metabolism: 4, 4
- Reactions with no subsystem: 1, 0

Biomass reaction E. coli biomass objective function (iJO1366) - WT - with 53.95 GAM estimate: 0.000223 10-Formyltetrahydrofolate [cytosol] + 0.000223 2-Demethylmenaquinol 8 [cytosol] + 2.5e-05 [2Fe-2S] iron-sulfur cluster [cytosol] + 0.000248 [4Fe-4S] iron-sulfur cluster [cytosol] + 0.000223 5-Methyltetrahydrofolate [cytosol] + 0.000279 Acetyl-CoA [cytosol] + 0.000223 Adenosylcobalamin [cytosol] + 0.499149 L-Alanine [cytosol] + 0.000223 S-Adenosyl-L-methionine [cytosol] + 0.28742 L-Arginine [cytosol] + 0.234232 L-Asparagine [cytosol] + 0.234232 L-Aspartate [cytosol] + 54.12 ATP [cytosol] + 0.000116 bis-molybdopterin guanine dinucleotide [cytosol] + 2e-06 Biotin [cytosol] + 0.004952 Calcium [cytosol] + 0.000223 chorismate [cytosol] + 0.004952 Chloride [cytosol] + 0.000168 Coenzyme A [cytosol] + 2.4e-05 Co2+ [cytosol] + 0.129799 CTP [cytosol] + 0.000674 Cu2+ [cytosol] + 0.088988 L-Cysteine [cytosol] + 0.024805 dATP [cytosol] + 0.025612 dCTP [cytosol] + 0.025612 dGTP [cytosol] + 0.024805 dTTP [cytosol] + 0.000223 Enterochelin [cytosol] + 0.000223 Flavin adenine dinucleotide oxidized [cytosol] + 0.006388 Fe2+ [cytosol] + 0.007428 Fe3+ [cytosol] + 0.255712 L-Glutamine [cytosol] + 0.255712 L-Glutamate [cytosol] + 0.595297 Glycine [cytosol] + 0.154187 Glycogen [cytosol] + 0.000223 Reduced glutathione [cytosol] + 0.209121 GTP [cytosol] + 48.7529 H2O [cytosol] + 0.000223 Heme O [cytosol] + 0.092056 L-Histidine [cytosol] + 0.282306 L-Isoleucine [cytosol] + 0.18569 potassium [cytosol] + 0.437778 L-Leucine [cytosol] + 3e-06 lipoate (protein bound) [cytosol] + 0.333448 L-Lysine [cytosol] + 3.1e-05 Malonyl-CoA [cytosol] + 0.149336 L-Methionine [cytosol] + 0.008253 magnesium [cytosol] + 0.000223 5,10-Methylenetetrahydrofolate [cytosol] + 0.000658 Mn2+ [cytosol] + 7e-06 Molybdate [cytosol] + 7e-06 molybdopterin cytosine dinucleotide [cytosol] + 7e-06 molybdopterin guanine dinucleotide [cytosol] + 0.000223 Menaquinol 8 [cytosol] + 0.001787 Nicotinamide adenine dinucleotide [cytosol] + 4.5e-05 Nicotinamide adenine dinucleotide - reduced [cytosol] + 0.000112 Nicotinamide adenine dinucleotide phosphate [cytosol] + 0.000335 Nicotinamide adenine dinucleotide phosphate - reduced [cytosol] + 0.012379 Ammonium [cytosol] + 0.000307 nickel [cytosol] + 0.012366 phosphatidylethanolamine (dihexadecanoyl, n-C16:0) [cytosol] + 0.009618 phosphatidylethanolamine (dihexadec-9enoyl, n-C16:1) [cytosol] + 0.004957 phosphatidylethanolamine (dioctadec-11-enoyl, n-C18:1) [cytosol] + 0.005707 Phosphatidylglycerol (dihexadecanoyl, n-C16:0) [cytosol] + 0.004439 Phosphatidylglycerol (dihexadec-9-enoyl, n-C16:1) [cytosol] + 0.002288 Phosphatidylglycerol (dioctadec-11-enoyl, n-C18:1) [cytosol] + 0.180021 L-Phenylalanine [cytosol] + 0.000223 Protoheme [cytosol] + 0.214798 L-Proline [cytosol] + 0.03327 Putrescine [cytosol] + 0.000223 Pyridoxal 5'-phosphate [cytosol] + 0.000223 Ubiquinol-8 [cytosol] + 0.000223 Riboflavin [cytosol] + 0.209684 L-Serine [cytosol] + 0.000223 Siroheme [cytosol] + 0.004126 Sulfate [cytosol] + 0.006744 Spermidine [cytosol] + 9.8e-05 Succinyl-CoA [cytosol] + 0.000223 5,6,7,8-Tetrahydrofolate [cytosol] + 0.000223 Thiamine diphosphate [cytosol] + 0.246506 L-Threonine [cytosol] + 0.055234 L-Tryptophan [cytosol] + 0.133993 L-Tyrosine [cytosol] + 5.5e-05 Undecaprenyl diphosphate [cytosol] + 0.140101 UTP [cytosol] + 0.411184 L-Valine [cytosol] + 0.000324 Zinc [cytosol] + 0.008151 core oligosaccharide lipid A [extracellular space] + 0.002944 cardiolipin (tetrahexadecanoyl, n-C16:0) [periplasm] + 0.00229 cardiolipin (tetrahexadec-9-enoyl, n-C16:1) [periplasm] + 0.00118 cardiolipin (tetraoctadec-11-enoyl, n-C18:1) [periplasm] + 0.001345 two linked disacharide tripeptide murein units (uncrosslinked, middle of chain) [periplasm] + 0.000605 two disacharide linked murein units, tripeptide crosslinked tetrapeptide (A2pm->D-ala) (middle of chain) [periplasm] + 0.005381 two linked disacharide tetrapeptide murein units (uncrosslinked, middle of chain) [periplasm] + 0.005448 two disacharide linked murein units, tetrapeptide corsslinked tetrapeptide (A2pm->D-ala) (middle of chain) [periplasm] + 0.000673 three disacharide linked murein units (tetrapeptide crosslinked tetrapeptide (A2pm->D-ala) & tetrapeptide corsslinked tetrapeptide (A2pm->D-ala)) (middle of chain) [periplasm] + 0.031798 phosphatidylethanolamine (dihexadecanoyl, n-C16:0) [periplasm] + 0.024732 phosphatidylethanolamine (dihexadec-9enoyl, n-C16:1) [periplasm] + 0.012747 phosphatidylethanolamine (dioctadec-11-enoyl, n-C18:1) [periplasm] + 0.004892 Phosphatidylglycerol (dihexadecanoyl, n-C16:0) [periplasm] + 0.003805 Phosphatidylglycerol (dihexadec-9-enoyl, n-C16:1) [periplasm] + 0.001961 Phosphatidylglycerol (dioctadec-11-enoyl, n-C18:1) [periplasm] => 53.95 ADP [cytosol] + 53.95 H+ [cytosol] + 53.9459 Phosphate [cytosol] + 0.749831 Diphosphate [cytosol]